One subsystem of C_beijerinckii_791 (DriesClose/Validation-PaRMMoSaHN), a genome-scale metabolic model of an organism or community that the file does not name: 7 reactions and 3 genes.

reaction | equation | compartment | EC | gene rule | PMID
Acetate:CoA ligase (AMP-forming) | ATP + CoA + Acetate => PPi + H+ + AMP + Acetyl-CoA | cytosol | 6.2.1.1 | - | -
ATP:acetate adenylyltransferase | ATP + Acetate => PPi + Acetyl adenylate | cytosol | 6.2.1.1 | - | -
acetyl adenylate:CoA acetyltransferase | CoA + Acetyl adenylate => H+ + AMP + Acetyl-CoA | cytosol | 6.2.1.1 | - | -
L-Leucine:2-oxoglutarate aminotransferase | 2-Oxoglutarate + L-Leucine <=> L-Glutamate + 4MOP | cytosol | 2.6.1.42 | HFBJIN_05660 | -
L-Valine:2-oxoglutarate aminotransferase | 2-Oxoglutarate + L-Valine <=> L-Glutamate + 3-Methyl-2-oxobutanoate | cytosol | 2.6.1.42 | HFBJIN_05660 | -
L-Isoleucine:2-oxoglutarate aminotransferase | 2-Oxoglutarate + L-Isoleucine <=> L-Glutamate + 3MOP | cytosol | 2.6.1.42 | HFBJIN_05660 | -
2-oxobutanoate:ferredoxin 2-oxidoreductase (CoA-propionylating) | CoA + 2-Oxobutyrate + 2 Oxidizedferredoxin => H+ + CO2 + Propionyl-CoA + 2 Reducedferredoxin | cytosol | 1.2.7.1, 1.2.7.2 | HFBJIN_10270 or HFBJIN_19340 | -

Subsystem: L-isoleucine biosynthesis V